One subsystem of 33031.0 (lanl/friendlyNets), a genome-scale metabolic model of Peptoniphilus lacrimalis: 3 reactions and 2 genes.
The model file names no subsystems; reactions are grouped by the subsystem or pathway that their identifiers have in BiGG, VMH, KEGG or MetaCyc, so a group may be only a fragment of its pathway.

reaction | equation | compartment | EC | gene rule | PMID
Sedoheptulose 1,7-bisphosphate D-glyceraldehyde-3-phosphate-lyase | Sedoheptulose 1,7-bisphosphate <=> D-Erythrose4-phosphate + Glycerone-phosphate | cytosol | 4.1.2.-, 4.1.2.13 | SUB56276.1 | -
D-Fructose 6-phosphate:D-glyceraldehyde-3-phosphate glycolaldehyde transferase | D-fructose-6-phosphate + Glyceraldehyde3-phosphate <=> D-Xylulose5-phosphate + D-Erythrose4-phosphate | cytosol | 2.2.1.1 | SUB57622.1 | -
D-fructose-6-phosphate D-erythrose-4-phosphate-lyase (adding phosphate, acetyl-phosphate-forming) | 6-O-phosphonato-beta-D-fructofuranose + Phosphate => H2O + Acetylphosphate + D-Erythrose4-phosphate | cytosol | 4.1.2.22 | - | -

Subsystem: Carbon fixation in photosynthetic organisms